A KEGG organism pathway
Organism: Helicobacter pylori SouthAfrica20 (Prokaryotes > Bacteria > Campylobacterota > Helicobacter) (part 2 of 4)
Genes are placed on KEGG's reference pathway by orthology. The organism may not use every step.

Reaction sequence 20:
Step 1: IMP <=> N6-(1,2-Dicarboxyethyl)-AMP. GTP + IMP + L-Aspartate <=> GDP + Orthophosphate + N6-(1,2-Dicarboxyethyl)-AMP (R01135, EC 6.3.4.4). Catalysed by adenylosuccinate synthase: purA (HPSA20_0282).
Step 2: N6-(1,2-Dicarboxyethyl)-AMP <=> AMP. N6-(1,2-Dicarboxyethyl)-AMP <=> Fumarate + AMP (R01083, EC 4.3.2.2). Catalysed by adenylosuccinate lyase: purB (HPSA20_1187).
Step 3: AMP <=> ADP. ATP + AMP <=> 2 ADP (R00127, EC 2.7.4.3). Catalysed by adenylate kinase: HPSA20_0641.
Step 4: ADP <=> ATP. ATP + NDP <=> ADP + Nucleoside triphosphate (R00331, EC 2.7.4.6). Catalysed by nucleoside-diphosphate kinase: HPSA20_0218.

Reaction sequence 21:
Step 1: D-Ribulose 5-phosphate <=> D-Arabinose 5-phosphate. D-Arabinose 5-phosphate <=> D-Ribulose 5-phosphate (R01530, EC 5.3.1.13). Catalysed by arabinose-5-phosphate isomerase: HPSA20_1480.
Step 2: D-Arabinose 5-phosphate <=> 3-Deoxy-D-manno-octulosonate 8-phosphate. 3-Deoxy-D-manno-octulosonate 8-phosphate + Orthophosphate <=> Phosphoenolpyruvate + D-Arabinose 5-phosphate + H2O (R03254, EC 2.5.1.55). Catalysed by 2-dehydro-3-deoxyphosphooctonate aldolase (KDO 8-P synthase): kdsA (HPSA20_0003).
Step 3: 3-Deoxy-D-manno-octulosonate 8-phosphate <=> 3-Deoxy-D-manno-octulosonate. 3-Deoxy-D-manno-octulosonate 8-phosphate + H2O <=> 3-Deoxy-D-manno-octulosonate + Orthophosphate (R03350, EC 3.1.3.45). Catalysed by 3-deoxy-D-manno-octulosonate 8-phosphate phosphatase (KDO 8-P phosphatase): HPSA20_1726.
Step 4: 3-Deoxy-D-manno-octulosonate <=> CMP-3-deoxy-D-manno-octulosonate. CTP + 3-Deoxy-D-manno-octulosonate <=> Diphosphate + CMP-3-deoxy-D-manno-octulosonate (R03351, EC 2.7.7.38). Catalysed by 3-deoxy-manno-octulosonate cytidylyltransferase (CMP-KDO synthetase): kdsB (HPSA20_0256).

Reaction sequence 22:
Step 1: beta-D-Glucose 6-phosphate <=> D-Glucono-1,5-lactone 6-phosphate. beta-D-Glucose 6-phosphate + NADP+ <=> D-Glucono-1,5-lactone 6-phosphate + NADPH + H+ (R02736, EC 1.1.1.363, 1.1.1.49). Catalysed by glucose-6-phosphate 1-dehydrogenase: HPSA20_1174.
Step 2: D-Glucono-1,5-lactone 6-phosphate <=> 6-Phospho-D-gluconate. D-Glucono-1,5-lactone 6-phosphate + H2O <=> 6-Phospho-D-gluconate (R02035, EC 3.1.1.31). Catalysed by 6-phosphogluconolactonase: pgl (HPSA20_1175).
Step 3: 6-Phospho-D-gluconate <=> 2-Dehydro-3-deoxy-6-phospho-D-gluconate. 6-Phospho-D-gluconate <=> 2-Dehydro-3-deoxy-6-phospho-D-gluconate + H2O (R02036, EC 4.2.1.12). Catalysed by phosphogluconate dehydratase: edd (HPSA20_1173).
Step 4: 2-Dehydro-3-deoxy-6-phospho-D-gluconate <=> D-Glyceraldehyde 3-phosphate + Pyruvate (R05605, EC 4.1.2.14). Catalysed by 2-dehydro-3-deoxyphosphogluconate aldolase / (4S)-4-hydroxy-2-oxoglutarate aldolase: eda (HPSA20_1172).

Reaction sequence 23 (genes listed for only part of it):
Step 1: Acetyl-CoA <=> Malonyl-CoA. ATP + Acetyl-CoA + HCO3- <=> ADP + Orthophosphate + Malonyl-CoA (R00742, EC 6.4.1.2). Catalysed by acetyl-CoA carboxylase, biotin carboxylase subunit: accC (HPSA20_1152); acetyl-CoA carboxylase carboxyl transferase subunit alpha: accA (HPSA20_0569); acetyl-CoA carboxylase carboxyl transferase subunit beta: accD (HPSA20_1008); acetyl-CoA carboxylase biotin carboxyl carrier protein: accB (HPSA20_1151).
Step 2: Malonyl-CoA <=> Malonyl-[acyl-carrier protein]. Malonyl-CoA + Acyl-carrier protein <=> CoA + Malonyl-[acyl-carrier protein] (R01626, EC 2.3.1.39). Catalysed by [acyl-carrier-protein] S-malonyltransferase: fabD (HPSA20_0104).
Step 3: From the substrate of step 1: Acetyl-CoA <=> Acetyl-[acyl-carrier protein]. Reaction R01624. No gene is listed for this step.
Step 4: Acetyl-[acyl-carrier protein] + Malonyl-[acyl-carrier protein] <=> Acetoacetyl-[acp]. Reaction R04355 (fabF), as in step 1 of reaction sequence 1.
Alternative to steps 3-4: Acetyl-CoA + Malonyl-[acyl-carrier protein] <=> Acetoacetyl-[acp]. Acetyl-CoA + Malonyl-[acyl-carrier protein] <=> Acetoacetyl-[acp] + CoA + CO2 (R10707, EC 2.3.1.180). Catalysed by 3-oxoacyl-[acyl-carrier-protein] synthase III: fabH (HPSA20_0222).

Reaction sequence 24:
Step 1: 5-(2-Hydroxyethyl)-4-methylthiazole <=> 4-Methyl-5-(2-phosphooxyethyl)thiazole. ATP + 5-(2-Hydroxyethyl)-4-methylthiazole <=> ADP + 4-Methyl-5-(2-phosphooxyethyl)thiazole (R04448, EC 2.7.1.50). Catalysed by hydroxyethylthiazole kinase: thiM (HPSA20_0897).
Step 2: New starting compound: 4-Amino-5-hydroxymethyl-2-methylpyrimidine <=> 4-Amino-2-methyl-5-(phosphooxymethyl)pyrimidine. ATP + 4-Amino-5-hydroxymethyl-2-methylpyrimidine <=> ADP + 4-Amino-2-methyl-5-(phosphooxymethyl)pyrimidine (R03471, EC 2.7.1.49). Catalysed by hydroxymethylpyrimidine/phosphomethylpyrimidine kinase: thiD (HPSA20_0896).
Step 3: 4-Amino-2-methyl-5-(phosphooxymethyl)pyrimidine <=> 4-Amino-5-hydroxymethyl-2-methylpyrimidine diphosphate. ATP + 4-Amino-2-methyl-5-(phosphooxymethyl)pyrimidine <=> ADP + 4-Amino-5-hydroxymethyl-2-methylpyrimidine diphosphate (R04509, EC 2.7.4.7). Catalysed by hydroxymethylpyrimidine/phosphomethylpyrimidine kinase: thiD.
Step 4: 4-Amino-5-hydroxymethyl-2-methylpyrimidine diphosphate + 4-Methyl-5-(2-phosphooxyethyl)thiazole <=> Thiamin monophosphate. 4-Amino-5-hydroxymethyl-2-methylpyrimidine diphosphate + 4-Methyl-5-(2-phosphooxyethyl)thiazole <=> Diphosphate + Thiamin monophosphate (R03223, EC 2.5.1.3). Catalysed by thiamine-phosphate pyrophosphorylase: thiE (HPSA20_0895).

Reaction sequence 25:
Step 1: alpha-D-Glucose <=> alpha-D-Glucose 6-phosphate. ATP + alpha-D-Glucose <=> ADP + alpha-D-Glucose 6-phosphate (R01786, EC 2.7.1.2). Catalysed by glucokinase: glk (HPSA20_1176).
Step 2: alpha-D-Glucose 6-phosphate <=> D-Glucose 1-phosphate. D-Glucose 1-phosphate <=> alpha-D-Glucose 6-phosphate (R00959, EC 5.4.2.2). Catalysed by phosphomannomutase / phosphoglucomutase: HPSA20_1378.
Step 3: D-Glucose 1-phosphate <=> UDP-glucose. UTP + D-Glucose 1-phosphate <=> Diphosphate + UDP-glucose (R00289, EC 2.7.7.9). Catalysed by UTP--glucose-1-phosphate uridylyltransferase: galU (HPSA20_0674).

Reaction sequence 26:
Step 1: Phosphatidate <=> CDP-diacylglycerol. CTP + Phosphatidate <=> Diphosphate + CDP-diacylglycerol (R01799, EC 2.7.7.41). Catalysed by phosphatidate cytidylyltransferase: HPSA20_0237.
Step 2: CDP-diacylglycerol <=> Phosphatidylserine. CDP-diacylglycerol + L-Serine <=> CMP + Phosphatidylserine (R01800, EC 2.7.8.8). Catalysed by CDP-diacylglycerol---serine O-phosphatidyltransferase: pssA (HPSA20_0420).
Step 3: Phosphatidylserine <=> Phosphatidylethanolamine. Phosphatidylserine <=> Phosphatidylethanolamine + CO2 (R02055, EC 4.1.1.65). Catalysed by phosphatidylserine decarboxylase: psd (HPSA20_1663).

Reaction sequence 27:
Step 1: L-Serine <=> O-Acetyl-L-serine. L-Serine + Acetyl-CoA <=> O-Acetyl-L-serine + CoA (R00586, EC 2.3.1.30). Catalysed by serine O-acetyltransferase: cysE (HPSA20_1453).
Step 2: O-Acetyl-L-serine + Hydrogen sulfide <=> L-Cysteine. O-Acetyl-L-serine + Hydrogen sulfide <=> L-Cysteine + Acetate (R00897, EC 2.5.1.47). Catalysed by cysteine synthase: HPSA20_0125.

Reaction sequence 28:
Step 1: Acetyl-CoA <=> Acetyl phosphate. Acetyl-CoA + Orthophosphate <=> CoA + Acetyl phosphate (R00230, EC 2.3.1.8). Catalysed by phosphate acetyltransferase: pta (HPSA20_0957).
Step 2: Acetyl phosphate <=> Acetate. ATP + Acetate <=> ADP + Acetyl phosphate (R00315, EC 2.7.2.1). Catalysed by acetate kinase: ackA (HPSA20_0956).

Reaction sequence 29:
Step 1: L-Proline <=> (S)-1-Pyrroline-5-carboxylate. L-Proline + Quinone <=> (S)-1-Pyrroline-5-carboxylate + Hydroquinone (R01253, EC 1.5.5.2). Catalysed by RHH-type transcriptional regulator, proline utilization regulon repressor / proline dehydrogenase / delta 1-pyrroline-5-carboxylate dehydrogenase: HPSA20_0065.
Step 2: (S)-1-Pyrroline-5-carboxylate <=> L-Glutamate 5-semialdehyde. L-Glutamate 5-semialdehyde <=> (S)-1-Pyrroline-5-carboxylate + H2O (R03314). Non-enzymatic.
Step 3: L-Glutamate 5-semialdehyde <=> L-Glutamate. L-Glutamate 5-semialdehyde + NADP+ + H2O <=> L-Glutamate + NADPH + H+ (R13148, EC 1.2.1.88). Catalysed by RHH-type transcriptional regulator, proline utilization regulon repressor / proline dehydrogenase / delta 1-pyrroline-5-carboxylate dehydrogenase: HPSA20_0065.

Reaction sequence 30:
Step 1: GDP-mannose <=> GDP-4-dehydro-6-deoxy-D-mannose. GDP-mannose <=> GDP-4-dehydro-6-deoxy-D-mannose + H2O (R00888, EC 4.2.1.47). Catalysed by GDPmannose 4,6-dehydratase: gmd (HPSA20_0051).
Step 2: GDP-4-dehydro-6-deoxy-D-mannose <=> GDP-L-fucose. GDP-L-fucose + NADP+ <=> GDP-4-dehydro-6-deoxy-D-mannose + NADPH + H+ (R05692, EC 1.1.1.271). Catalysed by GDP-L-fucose synthase: HPSA20_0052.

Reaction sequence 31 (genes listed for only part of it):
Step 1: Acetyl-CoA + Oxaloacetate <=> Citrate. Reaction R00351 (HPSA20_0033), as in step 1 of reaction sequence 6.
Step 2: Citrate <=> Isocitrate. Reaction R01325 (acnB), as in step 2 of reaction sequence 6. Then: Reaction R01900 (acnB), as in step 2 of reaction sequence 6. Alternatively: Reaction R01324 (acnB), as in step 2 of reaction sequence 6.
Step 3: Isocitrate <=> 2-Oxoglutarate. Reaction R01899 (icd), as in step 3 of reaction sequence 6. Then: Reaction R00268 (icd), as in step 3 of reaction sequence 6. Alternatively: Reaction R00267 (icd), as in step 3 of reaction sequence 6.
Step 4: 2-Oxoglutarate + Enzyme N6-(lipoyl)lysine => [Dihydrolipoyllysine-residue succinyltransferase] S-succinyldihydrolipoyllysine. Reaction R00621 then R03316 or R01700. No gene is listed for this step.
Step 5: [Dihydrolipoyllysine-residue succinyltransferase] S-succinyldihydrolipoyllysine => Succinyl-CoA + Enzyme N6-(dihydrolipoyl)lysine. Reaction R02570. No gene is listed for this step.
Step 6: Enzyme N6-(dihydrolipoyl)lysine <=> Enzyme N6-(lipoyl)lysine. Reaction R07618. No gene is listed for this step.
Alternative to steps 4-5: 2-Oxoglutarate <=> Succinyl-CoA. 2 Reduced ferredoxin + Succinyl-CoA + CO2 + 2 H+ <=> 2 Oxidized ferredoxin + 2-Oxoglutarate + CoA (R01197, EC 1.2.7.11, 1.2.7.3). Catalysed by 2-oxoglutarate/2-oxoacid ferredoxin oxidoreductase subunit alpha: HPSA20_0605; 2-oxoglutarate/2-oxoacid ferredoxin oxidoreductase subunit beta: HPSA20_0606; 2-oxoglutarate ferredoxin oxidoreductase subunit delta: HPSA20_0604; 2-oxoglutarate ferredoxin oxidoreductase subunit gamma: HPSA20_0607.
Step 7: Succinyl-CoA <=> Succinate. Reaction R00405 or R00432 or R00727 or R10343. No gene is listed for this step.
Step 8: Succinate <=> Fumarate. Quinone + Succinate <=> Hydroquinone + Fumarate (R02164, EC 1.3.5.1). Catalysed by succinate dehydrogenase flavoprotein subunit: HPSA20_0212; succinate dehydrogenase iron-sulfur subunit: HPSA20_0211; succinate dehydrogenase subunit C: HPSA20_0213.
Step 9: Fumarate <=> (S)-Malate. (S)-Malate <=> Fumarate + H2O (R01082, EC 4.2.1.2). Catalysed by fumarate hydratase, class II: fumC (HPSA20_1430).
Step 10: (S)-Malate <=> Oxaloacetate. (S)-Malate + Quinone <=> Oxaloacetate + Hydroquinone (R00361, EC 1.1.5.4). Catalysed by malate dehydrogenase (quinone): HPSA20_0099.

Reaction sequence 32 (genes listed for only part of it):
Step 1: CO2 + D-Ribulose 1,5-bisphosphate <=> 3-Phospho-D-glycerate. Reaction R00024. No gene is listed for this step.
Step 2: 3-Phospho-D-glycerate <=> 3-Phospho-D-glyceroyl phosphate. ATP + 3-Phospho-D-glycerate <=> ADP + 3-Phospho-D-glyceroyl phosphate (R01512, EC 2.7.2.3). Catalysed by phosphoglycerate kinase: HPSA20_1677.
Step 3: 3-Phospho-D-glyceroyl phosphate <=> D-Glyceraldehyde 3-phosphate. D-Glyceraldehyde 3-phosphate + Orthophosphate + NAD+ <=> 3-Phospho-D-glyceroyl phosphate + NADH + H+ (R01061, EC 1.2.1.12). Catalysed by glyceraldehyde 3-phosphate dehydrogenase (phosphorylating): HPSA20_0976, HPSA20_1676.
Step 4: D-Glyceraldehyde 3-phosphate <=> Glycerone phosphate (R01015, EC 5.3.1.1). Catalysed by triosephosphate isomerase (TIM): HPSA20_0214.
Step 5: D-Glyceraldehyde 3-phosphate + Glycerone phosphate <=> D-Fructose 1,6-bisphosphate. D-Fructose 1,6-bisphosphate <=> Glycerone phosphate + D-Glyceraldehyde 3-phosphate (R01068, EC 4.1.2.13). Catalysed by fructose-bisphosphate aldolase, class II: fba (HPSA20_0197).
Step 6: D-Fructose 1,6-bisphosphate <=> D-Fructose 6-phosphate. D-Fructose 1,6-bisphosphate + H2O <=> D-Fructose 6-phosphate + Orthophosphate (R00762, EC 3.1.3.11). Catalysed by fructose-1,6-bisphosphatase I: HPSA20_1630.
Step 7: D-Fructose 6-phosphate + D-Glyceraldehyde 3-phosphate <=> D-Erythrose 4-phosphate + D-Xylulose 5-phosphate. Reaction R01067 (tkt), as in step 1 of reaction sequence 14.
Step 8: D-Erythrose 4-phosphate + Glycerone phosphate <=> Sedoheptulose 1,7-bisphosphate. Sedoheptulose 1,7-bisphosphate <=> Glycerone phosphate + D-Erythrose 4-phosphate (R01829, EC 4.1.2.13). Catalysed by fructose-bisphosphate aldolase, class II: fba.
Step 9: From the product of step 7: D-Erythrose 4-phosphate + D-Fructose 6-phosphate <=> Sedoheptulose 7-phosphate + D-Glyceraldehyde 3-phosphate. Reaction R08575 (tal), as in step 2 of reaction sequence 14.
Step 10: From the product of step 8: Sedoheptulose 1,7-bisphosphate <=> Sedoheptulose 7-phosphate. Reaction R01845. No gene is listed for this step.
Step 11: Sedoheptulose 7-phosphate + D-Glyceraldehyde 3-phosphate <=> D-Ribose 5-phosphate + D-Xylulose 5-phosphate. Reaction R01641 (tkt), as in step 3 of reaction sequence 14.
Step 12: D-Ribose 5-phosphate <=> D-Ribulose 5-phosphate. Reaction R01056 (rpiB), as in step 5 of reaction sequence 14.
Step 13: From the product of step 11: D-Xylulose 5-phosphate <=> D-Ribulose 5-phosphate. Reaction R01529 (rpe), as in step 4 of reaction sequence 14.
Step 14: D-Ribulose 5-phosphate <=> D-Ribulose 1,5-bisphosphate. Reaction R01523. No gene is listed for this step.

Reaction sequence 33 (genes listed for only part of it):
Step 1: beta-D-Glucose 6-phosphate <=> D-Glucono-1,5-lactone 6-phosphate. Reaction R02736 (HPSA20_1174), as in step 1 of reaction sequence 22. Alternatively: beta-D-Glucose 6-phosphate + NAD+ <=> D-Glucono-1,5-lactone 6-phosphate + NADH + H+ (R10907, EC 1.1.1.363). Catalysed by glucose-6-phosphate 1-dehydrogenase: HPSA20_1174.
Step 2: D-Glucono-1,5-lactone 6-phosphate <=> 6-Phospho-D-gluconate. Reaction R02035 (pgl), as in step 2 of reaction sequence 22.
Step 3: 6-Phospho-D-gluconate <=> D-Ribulose 5-phosphate. Reaction R01528 or R10221. No gene is listed for this step.
Step 4: D-Ribulose 5-phosphate <=> D-Xylulose 5-phosphate. Reaction R01529 (rpe), as in step 4 of reaction sequence 14.
Step 5: From the product of step 3: D-Ribulose 5-phosphate <=> D-Ribose 5-phosphate. Reaction R01056 (rpiB), as in step 5 of reaction sequence 14.
Step 6: D-Ribose 5-phosphate + D-Xylulose 5-phosphate <=> Sedoheptulose 7-phosphate + D-Glyceraldehyde 3-phosphate. Reaction R01641 (tkt), as in step 3 of reaction sequence 14.
Step 7: Sedoheptulose 7-phosphate + D-Glyceraldehyde 3-phosphate <=> D-Erythrose 4-phosphate + D-Fructose 6-phosphate. Reaction R08575 (tal), as in step 2 of reaction sequence 14.
Step 8: D-Erythrose 4-phosphate + D-Xylulose 5-phosphate <=> D-Fructose 6-phosphate + D-Glyceraldehyde 3-phosphate. Reaction R01067 (tkt), as in step 1 of reaction sequence 14.
Step 9: D-Fructose 6-phosphate <=> alpha-D-Glucose 6-phosphate. alpha-D-Glucose 6-phosphate <=> D-Fructose 6-phosphate (R13199, EC 5.3.1.9). Catalysed by glucose-6-phosphate isomerase: HPSA20_1247.
Step 10: alpha-D-Glucose 6-phosphate <=> beta-D-Glucose 6-phosphate (R02739, EC 5.3.1.9). Catalysed by glucose-6-phosphate isomerase: HPSA20_1247.

Reaction sequence 34 (genes listed for only part of it):
Step 1: GTP <=> Formamidopyrimidine nucleoside triphosphate. Reaction R00428 (folE, HPSA20_1020), as in step 1 of reaction sequence 4.
Step 2: Formamidopyrimidine nucleoside triphosphate <=> 2,5-Diaminopyrimidine nucleoside triphosphate. Reaction R05046 (folE, HPSA20_1020), as in step 2 of reaction sequence 4.
Step 3: 2,5-Diaminopyrimidine nucleoside triphosphate <=> 2,5-Diamino-6-(5'-triphosphoryl-3',4'-trihydroxy-2'-oxopentyl)-amino-4-oxopyrimidine. Reaction R05048 (folE, HPSA20_1020), as in step 3 of reaction sequence 4.
Step 4: 2,5-Diamino-6-(5'-triphosphoryl-3',4'-trihydroxy-2'-oxopentyl)-amino-4-oxopyrimidine <=> 7,8-Dihydroneopterin 3'-triphosphate. Reaction R04639 (folE, HPSA20_1020), as in step 4 of reaction sequence 4.
Step 5: 7,8-Dihydroneopterin 3'-triphosphate <=> Dihydroneopterin phosphate. Reaction R04638. No gene is listed for this step.
Step 6: Dihydroneopterin phosphate <=> 7,8-Dihydroneopterin. Reaction R04621. No gene is listed for this step.
Step 7: 7,8-Dihydroneopterin <=> 6-(Hydroxymethyl)-7,8-dihydropterin. 7,8-Dihydroneopterin <=> Glycolaldehyde + 6-(Hydroxymethyl)-7,8-dihydropterin (R03504, EC 4.1.2.25). Catalysed by 7,8-dihydroneopterin aldolase/epimerase/oxygenase: HPSA20_1576.
Step 8: 6-(Hydroxymethyl)-7,8-dihydropterin <=> 6-Hydroxymethyl-7,8-dihydropterin diphosphate. ATP + 6-(Hydroxymethyl)-7,8-dihydropterin <=> AMP + 6-Hydroxymethyl-7,8-dihydropterin diphosphate (R03503, EC 2.7.6.3). Catalysed by 2-amino-4-hydroxy-6-hydroxymethyldihydropteridine diphosphokinase: folK (HPSA20_0458).
Step 9: From the product of step 7: 6-(Hydroxymethyl)-7,8-dihydropterin <=> Dihydropteroate. 6-(Hydroxymethyl)-7,8-dihydropterin + 4-Aminobenzoate <=> Dihydropteroate + H2O (R03066, EC 2.5.1.15). Catalysed by dihydropteroate synthase: folP (HPSA20_1326).
Step 10: From the product of step 8: 6-Hydroxymethyl-7,8-dihydropterin diphosphate <=> Dihydropteroate. 6-Hydroxymethyl-7,8-dihydropterin diphosphate + 4-Aminobenzoate <=> Diphosphate + Dihydropteroate (R03067, EC 2.5.1.15). Catalysed by dihydropteroate synthase: folP.
Step 11: Dihydropteroate <=> Dihydrofolate. ATP + Dihydropteroate + L-Glutamate <=> ADP + Orthophosphate + Dihydrofolate (R02237, EC 6.3.2.12, 6.3.2.17). Catalysed by dihydrofolate synthase / folylpolyglutamate synthase: folC (HPSA20_1695).
Step 12: Dihydrofolate <=> Tetrahydrofolate. Reaction R00936 or R00939. No gene is listed for this step.

Reaction sequence 35 (genes listed for only part of it):
Step 1: UDP-N-acetyl-alpha-D-glucosamine <=> UDP-3-O-(3-hydroxytetradecanoyl)-N-acetylglucosamine. (3R)-3-Hydroxytetradecanoyl-[acyl-carrier protein] + UDP-N-acetyl-alpha-D-glucosamine <=> Acyl-carrier protein + UDP-3-O-(3-hydroxytetradecanoyl)-N-acetylglucosamine (R04567, EC 2.3.1.129). Catalysed by UDP-N-acetylglucosamine acyltransferase: lpxA (HPSA20_1645).
Step 2: UDP-3-O-(3-hydroxytetradecanoyl)-N-acetylglucosamine <=> UDP-3-O-(3-hydroxytetradecanoyl)-D-glucosamine. UDP-3-O-(3-hydroxytetradecanoyl)-N-acetylglucosamine + H2O <=> UDP-3-O-(3-hydroxytetradecanoyl)-D-glucosamine + Acetate (R04587, EC 3.5.1.108). Catalysed by UDP-3-O-[3-hydroxymyristoyl] N-acetylglucosamine deacetylase: lpxC (HPSA20_0442).
Step 3: UDP-3-O-(3-hydroxytetradecanoyl)-D-glucosamine <=> UDP-2,3-bis(3-hydroxytetradecanoyl)glucosamine. UDP-3-O-(3-hydroxytetradecanoyl)-D-glucosamine + (3R)-3-Hydroxytetradecanoyl-[acyl-carrier protein] <=> UDP-2,3-bis(3-hydroxytetradecanoyl)glucosamine + Acyl-carrier protein (R04550, EC 2.3.1.191). Catalysed by UDP-3-O-[3-hydroxymyristoyl] glucosamine N-acyltransferase: lpxD (HPSA20_0216).
Step 4: UDP-2,3-bis(3-hydroxytetradecanoyl)glucosamine <=> Lipid X. UDP-2,3-bis(3-hydroxytetradecanoyl)glucosamine + H2O <=> UMP + Lipid X (R04549, EC 3.6.1.54). Catalysed by UDP-2,3-diacylglucosamine hydrolase: HPSA20_1091.
Step 5: UDP-2,3-bis(3-hydroxytetradecanoyl)glucosamine + Lipid X <=> Lipid A disaccharide. UDP-2,3-bis(3-hydroxytetradecanoyl)glucosamine + Lipid X <=> UDP + Lipid A disaccharide (R04606, EC 2.4.1.182). Catalysed by lipid-A-disaccharide synthase: lpxB (HPSA20_0916).
Step 6: Lipid A disaccharide <=> 2,3,2'3'-Tetrakis(3-hydroxytetradecanoyl)-D-glucosaminyl-1,6-beta-D-glucosamine 1,4'-bisphosphate. ATP + Lipid A disaccharide <=> ADP + 2,3,2'3'-Tetrakis(3-hydroxytetradecanoyl)-D-glucosaminyl-1,6-beta-D-glucosamine 1,4'-bisphosphate (R04657, EC 2.7.1.130). Catalysed by tetraacyldisaccharide 4'-kinase: lpxK (HPSA20_0363).
Step 7: 2,3,2'3'-Tetrakis(3-hydroxytetradecanoyl)-D-glucosaminyl-1,6-beta-D-glucosamine 1,4'-bisphosphate <=> 3-Deoxy-D-manno-octulosonyl-lipid IV(A). 2,3,2'3'-Tetrakis(3-hydroxytetradecanoyl)-D-glucosaminyl-1,6-beta-D-glucosamine 1,4'-bisphosphate + CMP-3-deoxy-D-manno-octulosonate <=> 3-Deoxy-D-manno-octulosonyl-lipid IV(A) + CMP (R04658, EC 2.4.99.12). Catalysed by 3-deoxy-D-manno-octulosonic-acid transferase: HPSA20_1017.
Step 8: 3-Deoxy-D-manno-octulosonyl-lipid IV(A) <=> KDO2-lipid IVA. 3-Deoxy-D-manno-octulosonyl-lipid IV(A) + CMP-3-deoxy-D-manno-octulosonate <=> KDO2-lipid IVA + CMP (R05074, EC 2.4.99.13). Catalysed by 3-deoxy-D-manno-octulosonic-acid transferase: HPSA20_1017.
Step 9: KDO2-lipid IVA <=> Lauroyl-KDO2-lipid IV(A). Dodecanoyl-[acyl-carrier protein] + KDO2-lipid IVA <=> Lauroyl-KDO2-lipid IV(A) + Acyl-carrier protein (R05146, EC 2.3.1.241). Catalysed by Kdo2-lipid IVA lauroyltransferase/acyltransferase: HPSA20_0311.
Step 10: Lauroyl-KDO2-lipid IV(A) <=> KDO2-lipid A. Reaction R05075. No gene is listed for this step.

Reaction sequence 36 (genes listed for only part of it):
Step 1: L-Aspartate <=> 4-Phospho-L-aspartate. Reaction R00480 (HPSA20_1323), as in step 1 of reaction sequence 9.
Step 2: 4-Phospho-L-aspartate <=> L-Aspartate 4-semialdehyde. Reaction R02291 (asd), as in step 2 of reaction sequence 9.
Step 3: L-Aspartate 4-semialdehyde <=> (2S,4S)-4-Hydroxy-2,3,4,5-tetrahydrodipicolinate. L-Aspartate 4-semialdehyde + Pyruvate <=> (2S,4S)-4-Hydroxy-2,3,4,5-tetrahydrodipicolinate + H2O (R10147, EC 4.3.3.7). Catalysed by 4-hydroxy-tetrahydrodipicolinate synthase: dapA (HPSA20_0482).
Step 4: (2S,4S)-4-Hydroxy-2,3,4,5-tetrahydrodipicolinate <=> 2,3,4,5-Tetrahydrodipicolinate. 2,3,4,5-Tetrahydrodipicolinate + NAD+ + H2O <=> (2S,4S)-4-Hydroxy-2,3,4,5-tetrahydrodipicolinate + NADH + H+ (R04198, EC 1.17.1.8). Catalysed by 4-hydroxy-tetrahydrodipicolinate reductase: dapB (HPSA20_0543). Alternatively: 2,3,4,5-Tetrahydrodipicolinate + NADP+ + H2O <=> (2S,4S)-4-Hydroxy-2,3,4,5-tetrahydrodipicolinate + NADPH + H+ (R04199, EC 1.17.1.8). Catalysed by 4-hydroxy-tetrahydrodipicolinate reductase: dapB.
Step 5: 2,3,4,5-Tetrahydrodipicolinate <=> N-Succinyl-2-L-amino-6-oxoheptanedioate. Succinyl-CoA + 2,3,4,5-Tetrahydrodipicolinate + H2O <=> CoA + N-Succinyl-2-L-amino-6-oxoheptanedioate (R04365, EC 2.3.1.117). Catalysed by 2,3,4,5-tetrahydropyridine-2,6-dicarboxylate N-succinyltransferase: HPSA20_0652.
Step 6: N-Succinyl-2-L-amino-6-oxoheptanedioate <=> N-Succinyl-LL-2,6-diaminoheptanedioate. Reaction R04475. No gene is listed for this step.
Step 7: N-Succinyl-LL-2,6-diaminoheptanedioate <=> LL-2,6-Diaminoheptanedioate. N-Succinyl-LL-2,6-diaminoheptanedioate + H2O <=> Succinate + LL-2,6-Diaminoheptanedioate (R02734, EC 3.5.1.18). Catalysed by succinyl-diaminopimelate desuccinylase: dapE (HPSA20_0234).
Step 8: LL-2,6-Diaminoheptanedioate <=> meso-2,6-Diaminoheptanedioate (R02735, EC 5.1.1.7). Catalysed by diaminopimelate epimerase: dapF (HPSA20_0578).
Step 9: meso-2,6-Diaminoheptanedioate <=> L-Lysine. meso-2,6-Diaminoheptanedioate <=> L-Lysine + CO2 (R00451, EC 4.1.1.20). Catalysed by diaminopimelate decarboxylase: lysA (HPSA20_0322).

Reaction sequence 37 (genes listed for only part of it):
Step 1: Acetyl-CoA <=> Pyruvate. 2 Reduced ferredoxin + Acetyl-CoA + CO2 + 2 H+ <=> 2 Oxidized ferredoxin + Pyruvate + CoA (R01196, EC 1.2.7.1, 1.2.7.11). Catalysed by pyruvate ferredoxin oxidoreductase alpha subunit: HPSA20_1185; pyruvate ferredoxin oxidoreductase beta subunit: HPSA20_1186; pyruvate ferredoxin oxidoreductase delta subunit: HPSA20_1184; 2-oxoglutarate/2-oxoacid ferredoxin oxidoreductase subunit alpha: HPSA20_0605; 2-oxoglutarate/2-oxoacid ferredoxin oxidoreductase subunit beta: HPSA20_0606. Alternatively: Pyruvate + CoA + Oxidized flavodoxin <=> Acetyl-CoA + CO2 + Reduced flavodoxin (R10866, EC 1.2.8.1). Catalysed by pyruvate synthase (flavodoxin) subunit A: HPSA20_1185; pyruvate synthase (flavodoxin) subunit B: HPSA20_1186; pyruvate synthase (flavodoxin) subunit C: HPSA20_1182; pyruvate synthase (flavodoxin) subunit D: HPSA20_1184.
Step 2: Pyruvate <=> Phosphoenolpyruvate. ATP + Pyruvate + H2O <=> AMP + Phosphoenolpyruvate + Orthophosphate (R00199, EC 2.7.9.2). Catalysed by pyruvate, water dikinase: HPSA20_0138, HPSA20_0139.
Step 3: Phosphoenolpyruvate <=> Oxaloacetate. Reaction R00345. No gene is listed for this step.
Step 4: Oxaloacetate <=> (S)-Malate. Reaction R00342. No gene is listed for this step.
Step 5: (S)-Malate <=> Fumarate. Reaction R01082 (fumC), as in step 9 of reaction sequence 31.
Step 6: Fumarate <=> Succinate. Reaction R02164 (HPSA20_0212, HPSA20_0211, HPSA20_0213), as in step 8 of reaction sequence 31.
Step 7: Succinate <=> Succinyl-CoA. Reaction R00405. No gene is listed for this step.
Step 8: Succinyl-CoA <=> 2-Oxoglutarate. Reaction R01197 (HPSA20_0605, HPSA20_0606, HPSA20_0604, HPSA20_0607), as in the alternative to steps 4-5 of reaction sequence 31.
Step 9: 2-Oxoglutarate <=> Isocitrate. Reaction R00267 (icd), as in step 3 of reaction sequence 6.
Step 10: Isocitrate <=> cis-Aconitate. Reaction R01900 (acnB), as in step 2 of reaction sequence 6.
Step 11: cis-Aconitate <=> Citrate. Reaction R01325 (acnB), as in step 2 of reaction sequence 6.
Step 12: Citrate <=> (3S)-Citryl-CoA. Reaction R01322. No gene is listed for this step.
Step 13: (3S)-Citryl-CoA <=> Oxaloacetate + Acetyl-CoA. Reaction R00354. No gene is listed for this step.

Reaction sequence 38 (genes listed for only part of it):
Step 1: Malonyl-[acyl-carrier protein] <=> Malonyl-[acp] methyl ester. S-Adenosyl-L-methionine + Malonyl-[acyl-carrier protein] <=> S-Adenosyl-L-homocysteine + Malonyl-[acp] methyl ester (R09543, EC 2.1.1.197). Catalysed by malonyl-CoA O-methyltransferase: HPSA20_1357.
Step 2: Malonyl-[acp] methyl ester <=> 3-Ketoglutaryl-[acp] methyl ester. Malonyl-[acp] methyl ester + Malonyl-[acyl-carrier protein] <=> 3-Ketoglutaryl-[acp] methyl ester + CO2 + Acyl-carrier protein (R10115, EC 2.3.1.179). Catalysed by 3-oxoacyl-[acyl-carrier-protein] synthase II: fabF.
Step 3: 3-Ketoglutaryl-[acp] methyl ester <=> 3-Hydroxyglutaryl-[acp] methyl ester. 3-Ketoglutaryl-[acp] methyl ester + NADPH + H+ <=> 3-Hydroxyglutaryl-[acp] methyl ester + NADP+ (R10116, EC 1.1.1.100). Catalysed by 3-oxoacyl-[acyl-carrier protein] reductase: fabG.
Step 4: 3-Hydroxyglutaryl-[acp] methyl ester <=> Enoylglutaryl-[acp] methyl ester. 3-Hydroxyglutaryl-[acp] methyl ester <=> Enoylglutaryl-[acp] methyl ester + H2O (R10117, EC 4.2.1.59). Catalysed by 3-hydroxyacyl-[acyl-carrier-protein] dehydratase: fabZ.
Step 5: Enoylglutaryl-[acp] methyl ester <=> Glutaryl-[acp] methyl ester. Enoylglutaryl-[acp] methyl ester + NADPH + H+ <=> Glutaryl-[acp] methyl ester + NADP+ (R10118, EC 1.3.1.10). Catalysed by enoyl-[acyl-carrier protein] reductase I: HPSA20_0215.
Step 6: Glutaryl-[acp] methyl ester <=> 3-Ketopimeloyl-[acp] methyl ester. Glutaryl-[acp] methyl ester + Malonyl-[acyl-carrier protein] <=> 3-Ketopimeloyl-[acp] methyl ester + CO2 + Acyl-carrier protein (R10119, EC 2.3.1.179). Catalysed by 3-oxoacyl-[acyl-carrier-protein] synthase II: fabF.
Step 7: 3-Ketopimeloyl-[acp] methyl ester <=> 3-Hydroxypimeloyl-[acp] methyl ester. 3-Ketopimeloyl-[acp] methyl ester + NADPH + H+ <=> 3-Hydroxypimeloyl-[acp] methyl ester + NADP+ (R10120, EC 1.1.1.100). Catalysed by 3-oxoacyl-[acyl-carrier protein] reductase: fabG.
Step 8: 3-Hydroxypimeloyl-[acp] methyl ester <=> Enoylpimeloyl-[acp] methyl ester. 3-Hydroxypimeloyl-[acp] methyl ester <=> Enoylpimeloyl-[acp] methyl ester + H2O (R10121, EC 4.2.1.59). Catalysed by 3-hydroxyacyl-[acyl-carrier-protein] dehydratase: fabZ.
Step 9: Enoylpimeloyl-[acp] methyl ester <=> Pimeloyl-[acyl-carrier protein] methyl ester. Enoylpimeloyl-[acp] methyl ester + NADPH + H+ <=> Pimeloyl-[acyl-carrier protein] methyl ester + NADP+ (R10122, EC 1.3.1.10). Catalysed by enoyl-[acyl-carrier protein] reductase I: HPSA20_0215.
Step 10: Pimeloyl-[acyl-carrier protein] methyl ester <=> Pimeloyl-[acyl-carrier protein]. Reaction R09725. No gene is listed for this step.

Reaction sequence 39 (genes listed for only part of it):
Step 1: GTP <=> 2,5-Diamino-6-(5-phospho-D-ribosylamino)pyrimidin-4(3H)-one. GTP + 4 H2O <=> Formate + 2,5-Diamino-6-(5-phospho-D-ribosylamino)pyrimidin-4(3H)-one + 2 Orthophosphate (R00425, EC 3.5.4.25). Catalysed by GTP cyclohydrolase II: ribA (HPSA20_0848); 3,4-dihydroxy 2-butanone 4-phosphate synthase / GTP cyclohydrolase II: ribB (HPSA20_0852).
Step 2: 2,5-Diamino-6-(5-phospho-D-ribosylamino)pyrimidin-4(3H)-one <=> 5-Amino-6-(5'-phosphoribosylamino)uracil. 2,5-Diamino-6-(5-phospho-D-ribosylamino)pyrimidin-4(3H)-one + H2O <=> 5-Amino-6-(5'-phosphoribosylamino)uracil + Ammonia (R03459, EC 3.5.4.26). Catalysed by diaminohydroxyphosphoribosylaminopyrimidine deaminase / 5-amino-6-(5-phosphoribosylamino)uracil reductase: HPSA20_1571.
Step 3: 5-Amino-6-(5'-phosphoribosylamino)uracil <=> 5-Amino-6-(5'-phospho-D-ribitylamino)uracil. 5-Amino-6-(5'-phospho-D-ribitylamino)uracil + NADP+ <=> 5-Amino-6-(5'-phosphoribosylamino)uracil + NADPH + H+ (R03458, EC 1.1.1.193). Catalysed by diaminohydroxyphosphoribosylaminopyrimidine deaminase / 5-amino-6-(5-phosphoribosylamino)uracil reductase: HPSA20_1571.
Step 4: 5-Amino-6-(5'-phospho-D-ribitylamino)uracil <=> 5-Amino-6-(1-D-ribitylamino)uracil. Reaction R07280. No gene is listed for this step.
Step 5: New starting compound: D-Ribulose 5-phosphate <=> L-3,4-Dihydroxybutan-2-one 4-phosphate. D-Ribulose 5-phosphate <=> L-3,4-Dihydroxybutan-2-one 4-phosphate + Formate (R07281, EC 4.1.99.12). Catalysed by 3,4-dihydroxy 2-butanone 4-phosphate synthase / GTP cyclohydrolase II: ribB.
Step 6: 5-Amino-6-(1-D-ribitylamino)uracil + L-3,4-Dihydroxybutan-2-one 4-phosphate <=> 6,7-Dimethyl-8-(D-ribityl)lumazine. 5-Amino-6-(1-D-ribitylamino)uracil + L-3,4-Dihydroxybutan-2-one 4-phosphate <=> 6,7-Dimethyl-8-(D-ribityl)lumazine + 2 H2O + Orthophosphate (R04457, EC 2.5.1.78). Catalysed by 6,7-dimethyl-8-ribityllumazine synthase: ribH (HPSA20_0002).
Step 7: 6,7-Dimethyl-8-(D-ribityl)lumazine <=> Riboflavin. 2 6,7-Dimethyl-8-(D-ribityl)lumazine <=> Riboflavin + 5-Amino-6-(1-D-ribitylamino)uracil (R00066, EC 2.5.1.9). Catalysed by riboflavin synthase: ribE (HPSA20_1730).
Step 8: Riboflavin <=> FMN. ATP + Riboflavin <=> ADP + FMN (R00549, EC 2.7.1.26). Catalysed by riboflavin kinase / FMN adenylyltransferase: ribF (HPSA20_0398).
Step 9: FMN <=> FAD. ATP + FMN <=> Diphosphate + FAD (R00161, EC 2.7.7.2). Catalysed by riboflavin kinase / FMN adenylyltransferase: ribF.

Reaction sequence 40 (genes listed for only part of it):
Step 1: alpha-D-Glucose <=> alpha-D-Glucose 6-phosphate. Reaction R01786 (glk), as in step 1 of reaction sequence 25.
Step 2: alpha-D-Glucose 6-phosphate <=> D-Fructose 6-phosphate. Reaction R13199 (HPSA20_1247), as in step 9 of reaction sequence 33.
Step 3: D-Fructose 6-phosphate <=> D-Fructose 1,6-bisphosphate. Reaction R00756 or R05805. No gene is listed for this step.
Step 4: D-Fructose 1,6-bisphosphate <=> Glycerone phosphate + D-Glyceraldehyde 3-phosphate. Reaction R01068 (fba), as in step 5 of reaction sequence 32.
Step 5: Glycerone phosphate <=> D-Glyceraldehyde 3-phosphate. Reaction R01015 (HPSA20_0214), as in step 4 of reaction sequence 32.
Step 6: D-Glyceraldehyde 3-phosphate <=> 3-Phospho-D-glyceroyl phosphate. Reaction R01061 (HPSA20_0976, HPSA20_1676), as in step 3 of reaction sequence 32.
Step 7: 3-Phospho-D-glyceroyl phosphate <=> 3-Phospho-D-glycerate. Reaction R01512 (HPSA20_1677), as in step 2 of reaction sequence 32.
Step 8: 3-Phospho-D-glycerate <=> 2-Phospho-D-glycerate. 2-Phospho-D-glycerate <=> 3-Phospho-D-glycerate (R01518, EC 5.4.2.12). Catalysed by 2,3-bisphosphoglycerate-independent phosphoglycerate mutase: gpmI (HPSA20_1036).
Step 9: 2-Phospho-D-glycerate <=> Phosphoenolpyruvate. 2-Phospho-D-glycerate <=> Phosphoenolpyruvate + H2O (R00658, EC 4.2.1.11). Catalysed by enolase 1/2/3: eno (HPSA20_0174).
Step 10: Phosphoenolpyruvate <=> Pyruvate. Reaction R00200. No gene is listed for this step.

Reaction sequence 41:
Step 1: D-Glyceraldehyde 3-phosphate + Pyruvate <=> 1-Deoxy-D-xylulose 5-phosphate. Pyruvate + D-Glyceraldehyde 3-phosphate <=> 1-Deoxy-D-xylulose 5-phosphate + CO2 (R05636, EC 2.2.1.7). Catalysed by 1-deoxy-D-xylulose-5-phosphate synthase: dxs (HPSA20_0384).
Step 2: 1-Deoxy-D-xylulose 5-phosphate <=> 2-C-Methyl-D-erythritol 4-phosphate. 2-C-Methyl-D-erythritol 4-phosphate + NADP+ <=> 1-Deoxy-D-xylulose 5-phosphate + NADPH + H+ (R05688, EC 1.1.1.267). Catalysed by 1-deoxy-D-xylulose-5-phosphate reductoisomerase: dxr (HPSA20_0238).

Name of this pathway: Metabolic pathways - Helicobacter pylori SouthAfrica20
KEGG pathway hpys01100
